Vitamin B2 metabolism in Escherichia coli KTE210
Subsystem of AGORA2 Escherichia coli KTE210, a genome-scale metabolic model of Escherichia coli KTE210, version 2.01. It holds 15 reactions and 18 genes.

- D-ribulose 5-phosphate(2-) -> 3,4-dihydroxy-2-butanone 4-phosphate + Formate + H+ in the cytosol. 3,4-Dihydroxy-2-butanone-4-phosphate synthase (EC 4.1.99.12), encoded by 1181756.3.3601_6.peg. MetaNetX MNXR26412.
- 4-(1-D-Ribitylamino)-5-aminouracil + 3,4-dihydroxy-2-butanone 4-phosphate -> 6,7-Dimethyl-8-(1-D-ribityl)lumazine + 2 H2O + phosphate in the cytosol. riboflavin synthase (EC 2.5.1.9), encoded by 1181756.3.902_8.peg. MetaNetX MNXR82301.
- 2 6,7-Dimethyl-8-(1-D-ribityl)lumazine -> 4-(1-D-Ribitylamino)-5-aminouracil + Riboflavin in the cytosol. riboflavin synthase (EC 2.5.1.9), encoded by 1181756.3.2177_10.peg. MetaNetX MNXR84099.
- ATP + Riboflavin -> ADP + FMN + H+ in the cytosol. Riboflavin Kinase (EC 2.7.1.26), encoded by 1181756.3.463_17_19.peg. KEGG R00549; MetaNetX MNXR103429.
- FMN + H2O -> phosphate + Riboflavin in the cytosol. Acid Phosphatase (FMN) (EC 3.1.3.2), encoded by WP_000985541.1. MetaNetX MNXR68280.
- ATP + FMN + H+ -> FAD + Diphosphate in the cytosol. FMN Adenylyltransferase (EC 2.7.7.2), encoded by 1181756.3.463_17_19.peg. Rhea 17240; KEGG R00161; MetaNetX MNXR95501.
- FMN + H+ + NADH -> Reduced FMN + NAD+ in the cytosol. FMN reductase (EC 1.5.1.29), encoded by A15U_RS15255 or WP_001028095.1. MetaNetX MNXR69003.
- 2,5-Diamino-6-(ribosylamino)-4-(3H)-pyrimidinone 5-phosphate + H2O + H+ -> 5-Amino-6-(5-phosphoribosylamino)uracil + Ammonium in the cytosol. diaminohydroxyphosphoribosylaminopryrimidine deaminase (25drapp) (EC 3.5.4.26), encoded by 1181756.3.901_2_5.peg.
- 5-Amino-6-(5-phosphoribosylamino)uracil + H+ + NADPH -> 5-Amino-6-(5-phosphoribitylamino)uracil + NADP+ in the cytosol. 5-amino-6-(5-phosphoribosylamino)uracil reductase (EC 1.1.1.193), encoded by 1181756.3.901_2_5.peg. MetaNetX MNXR745.
- 5-Amino-6-(5-phosphoribitylamino)uracil + H2O -> 4-(1-D-Ribitylamino)-5-aminouracil + phosphate in the cytosol. pyrimidine phosphatase (EC 3.1.3.-), no gene assigned. MetaNetX MNXR4352.
- 4 Fe2+ + 4 H+ + O2 -> 4 Fe3+ + 2 H2O in the cytosol. Ferroxidase (EC 1.16.3.1), encoded by A15U_RS15890. MetaNetX MNXR2250.
- GTP + 3 H2O -> 2,5-Diamino-6-hydroxy-4-(5-phosphoribosylamino)-pyrimidine + Formate + 2 H+ + Diphosphate in the cytosol. GTP cyclohydrolase II (EC 3.5.4.25), encoded by 1181756.3.1847.peg. MetaNetX MNXR2835.
- 2,5-Diamino-6-hydroxy-4-(5-phosphoribosylamino)-pyrimidine + H2O + H+ -> 5-Amino-6-(5-phosphoribosylamino)uracil + Ammonium in the cytosol. diaminohydroxyphosphoribosylaminopyrimidine deaminase (EC 3.5.4.26), encoded by (A15U_RS17935 and A15U_RS17935) or (A15U_RS05930 or WP_001295158.1). MetaNetX MNXR82287.
- ATP + GTP -> AMP + Guanosine 3-diphosphate 5-triphosphate + H+ in the cytosol. GTP diphosphokinase (EC 2.7.6.5), encoded by A15U_RS06465 or A15U_RS02125 or WP_000226815.1. MetaNetX MNXR69192.
- H2O + NMN -> phosphate + N-Ribosylnicotinamide in the cytosol. 5-Nucleotidase (dTMP) (EC 3.1.3.35, 3.1.3.5, 3.1.3.89), encoded by A15U_RS17610 or A15U_RS21720. MetaNetX MNXR15016.